One subsystem of AGORA2 Bacillus cereus VDM021, a genome-scale metabolic model of Bacillus cereus VDM021, version 2.01: 3 reactions and 21 genes.

1. Superoxide Dismutase, EC 1.15.1.1
   2 H+ + 2 superoxide => Hydrogen peroxide + O2  (cytosol)
   Genes: KOY_RS22560 or KOY_RS07560 or KOY_RS00065 or WP_016132148.1
   KEGG R00275; MetaNetX MNXR104498

2. hydrogen peroxide reductase (thioredoxin), EC 1.11.1.7
   Hydrogen peroxide + Reduced thioredoxin => 2 H2O + Oxidized thioredoxin  (cytosol)
   Genes: KOY_RS05120 or KOY_RS18975 or KOY_RS07175 or KOY_RS10915 or WP_016116309.1 or KOY_RS00470 or WP_003199933.1 or KOY_RS11630 or WP_016132538.1 or KOY_RS11685 or WP_033671162.1 or WP_016113983.1 or KOY_RS23690
   MetaNetX MNXR84323

3. Hydrogen-Peroxide:Hydrogen-Peroxide Oxidoreductase Ec:1.11.1.6
   2 Hydrogen peroxide => 2 H2O + O2  (cytosol)
   Genes: (KOY_RS24165 or WP_016113754.1 or WP_016116618.1 or KOY_RS05940) or (KOY_RS24165 or WP_016113754.1 or WP_016116618.1 or KOY_RS05940)
   MetaNetX MNXR1045

Genes: KOY_RS22560, KOY_RS07560, KOY_RS00065, WP_016132148.1, KOY_RS05120, KOY_RS18975, KOY_RS07175, KOY_RS10915, WP_016116309.1, KOY_RS00470, WP_003199933.1, KOY_RS11630, WP_016132538.1, KOY_RS11685, WP_033671162.1, WP_016113983.1, KOY_RS23690, KOY_RS24165, WP_016113754.1, WP_016116618.1, KOY_RS05940

Subsystem: ROS detoxification